One subsystem of 2702.107 (emmamglass/bacterialvaginosis_interactions), a genome-scale metabolic model of Gardnerella vaginalis: 3 reactions and 5 genes.
The model file names no subsystems; reactions are grouped by the subsystem or pathway that their identifiers have in BiGG, VMH, KEGG or MetaCyc, so a group may be only a fragment of its pathway.
Identifiers like cyp:PCC8801_1785 are KEGG genes, often of other species, which seem to stand in for this genome's matching genes.

- N2 + 8 Reducedferredoxin + 16 H2O + 16 ATP <-> 8 Oxidizedferredoxin + H2 + 16 ADP + 16 Phosphate + 2 NH3 + 6 H+ in the cytosol. reduced ferredoxin:dinitrogen oxidoreductase (ATP-hydrolysing) (EC 1.18.6.1), encoded by cyp:PCC8801_1785.
- Carbamate + ATP <-> ADP + Carbamoylphosphate in the cytosol. ATP:carbamate phosphotransferase (EC 2.7.2.2), encoded by gvh:HMPREF9231_0806 or haxi:HAALTHF_04080n or gvg:HMPREF0421_20757.
- Nitrite + 3 NADH + 4 H+ -> NH4OH + H2O + 3 NAD in the cytosol. ammonium-hydroxide:NADP+ oxidoreductase (EC 1.7.1.4), encoded by mah:MEALZ_2286.

Subsystem: Nitrogen metabolism